One subsystem of AGORA2 Acinetobacter baumannii NIPH 601, a genome-scale metabolic model of Acinetobacter baumannii NIPH 601, version 2.01: 159 reactions and 107 genes.

1. Demand for ATP, Cytosolic
   ATP + Water → ADP + proton + hydrogenphosphate  (cytosol)

2. DNA replication
   → DNA replication  (cytosol)
   Genes: unknown gene and F918_RS18155 and F918_RS04570 and F918_RS05385 and F918_RS19680 and F918_RS08865 and unknown gene and (F918_RS05040 or F918_RS11680) and F918_RS04585 and unknown genes and (F918_RS23150 or F918_RS17965) and F918_RS20075 and F918_RS14415 and F918_RS14940 and F918_RS04575 and (F918_RS18635 or F918_RS05750) and F918_RS21230 and F918_RS20440 and F918_RS18095 and F918_RS18165 and unknown gene and F918_RS18100

3. Protein biosynthesis
   → Protein biosynthesis  (cytosol)
   Genes: F918_RS19755 and F918_RS08310 and F918_RS16325 and F918_RS10570 and F918_RS06720 and F918_RS22320 and F918_RS11055 and F918_RS19210 and F918_RS06945 and F918_RS19215 and F918_RS06505 and F918_RS08305 and F918_RS08455 and F918_RS19670 and F918_RS06930 and F918_RS06520 and F918_RS18260 and F918_RS20025 and F918_RS06910 and unknown gene and F918_RS06925 and F918_RS06290 and F918_RS08250 and F918_RS06920 and F918_RS06940 and F918_RS17835 and F918_RS07045 and F918_RS20030 and F918_RS20855 and (F918_RS09680 or F918_RS20335) and F918_RS06915 and F918_RS06980 and F918_RS06995 and F918_RS15975 and F918_RS17135 and F918_RS06950 and F918_RS06960 and F918_RS08060 and F918_RS10170 and F918_RS08055 and F918_RS07035 and F918_RS04765 and F918_RS07020 and F918_RS06955 and F918_RS19235 and F918_RS11045 and F918_RS20480 and F918_RS06975 and F918_RS17840 and F918_RS07000 and F918_RS06935 and F918_RS07030 and F918_RS06990 and F918_RS14225 and F918_RS11050 and F918_RS08325 and F918_RS06970 and F918_RS20860 and F918_RS07025 and F918_RS21505 and F918_RS06965 and F918_RS04770 and F918_RS07005 and F918_RS19185 and F918_RS06985 and F918_RS04890 and F918_RS19190 and F918_RS07470 and F918_RS04635 and F918_RS20850 and F918_RS06715 and F918_RS08050 and F918_RS18075 and F918_RS19150 and F918_RS07010 and F918_RS22105 and unknown gene

4. RNA transcription
   → RNA transcription  (cytosol)
   Genes: F918_RS09210 and F918_RS08375 and unknown gene and F918_RS20845 and unknown gene and F918_RS20840 and F918_RS10090 and F918_RS07040 and F918_RS07310 and F918_RS06515 and F918_RS22315 and F918_RS20605 and unknown gene

Boundary reactions, cytosol, leaves the system: 4-Hydroxy-benzyl alcohol; 5-deoxyribose; 5-Methylthio-D-ribose; S-Adenosyl-4-methylthio-2-oxobutanoate; Sodium; Biotin; 5-Deoxyadenosine; [ThiS protein].

Boundary reactions, extracellular space, both ways: 2-Hydroxyphenylacetate; 4-Aminobutanoate; 4-hydroxyphenylacetate; 7-Aminoclonazepam; Malonate; L-cysteate(1-); Acetate; Acetoacetate; Acetaldehyde; N-acetyl-D-glucosamine; Adenine; Adenosylcobalamin; 2-Oxoglutarate; D-alanine; L-alanine; L-alanyl-L-aspartate; L-alanyl-L-glutamine; L-alanyl-L-glutamate; L-alanylglycine; L-alanyl-L-histidine; L-alanyl-L-leucine; L-alanyl-L-threonine; Allantoin; 7-Amino Nitrozepam; Arbutin; L-arginine; L-aspartate; (R)-3-hydroxybutyrate; Butyrate; butanesulfonate; calcium(2+); Cob(I)alamin; Cob(II)alamin; Cadmium; L-cysteinylglycine; Chloramphenicol; Choline; Citrate; Chloride; Carbon dioxide; Co2+; cytosine; Cu2+; Clonazepam; ethanesulfonate; Ethanol; Fe2+; Fe3+; Ferrichrome; D-Fructose; Fumarate; D-Galactarate; D-Galactonate; galactitol; D-Glucosamine; glycolaldehyde; D-glucose; D-glucarate(2-); L-glutamate; Glycine; Glycyl-L-asparagine; Glycyl-L-aspartate; glycine betaine; Gly-Cys; Glycyl-L-glutamine; Glycyl-L-glutamate; Glycylleucine; Glycyl-L-methionine; Glycylphenylalanine; Glycylproline; Glycyl-L-tyrosine; proton; Water; Hexadecanoate (n-C16:0); hexanesulfonate; Hg2+; L-histidine; Hypoxanthine; L-isoleucine; Isethionic acid; potassium; D-lactate; L-lactate; L-leucine; L-lysine; L-malate; Maltose; D-Mannose; methanol; D-Methionine; L-methionine; L-methionyl-L-alanine; L-methionine-R-sulfoxide; L-Methionine Sulfoxide; magnesium; Mn2+; D-Mannitol; 3-(n-Morpholino)Propanesulfonic Acid; Menaquinone 8; methanesulfonate; Sodium; Nicotinate; Nitrosochloramphenicol; Ammonium; Nitrite; Nitrate; Nitrazepam, Benzalin, Neozepam; O2; octadecanoate (n-C18:0); Ornithine; oxalate(2-); phenylacetate; Lead; L-phenylalanine; Protoheme; keto-phenylpyruvate; hydrogenphosphate; Pimelate; (R)-Pantothenate; Diphosphate; L-proline; R406; R788 (Fostamatinib); Riboflavin; Salicin; D-glucitol; D-serine; L-serine; sulfate; Spermidine; Succinate; Sucrose; sulfoacetate; Taurine; Thiamin; Trehalose; L-tryptophan; thiosulfate(2-); tetradecanoate (n-C14:0); L-tyrosine; uracil; L-valine; Xanthine; Zinc.

Boundary reactions, cytosol, both ways: Produced biomass; Sulfur; Thiocarboxy-[ThiS protein].

Subsystem: Exchange/demand reaction